Organism: Mus musculus
Category: Metabolic

Description:
A triglyceride (TG, triacylglycerol, TAG, or triacylglyceride) is an ester derived from glycerol and three fatty acids. Triglycerides are the main constituents of body fat in humans and other animals, as well as vegetable fat. They are also present in the blood to enable the bidirectional transference of adipose fat and blood glucose from the liver, and are a major component of human skin oils (Wikipedia). De novo biosynthesis of triglycerides is also known as the phosphatidic acid pathway, and it is mainly associated with the liver and adipose tissue. All membrane-localized enzymes are coloured dark green in the image. First, dihydroxyacetone phosphate (or glycerone phosphate) from glycolysis is used by the cytosolic enzyme glycerol-3-phosphate dehydrogenase [NAD(+)] to synthesize sn-glycerol 3-phosphate. Second, the mitochondrial outer membrane enzyme glycerol-3-phosphate acyltransferase esterifies an acyl-group to the sn-1 position of sn-glycerol 3-phosphate to form 1-acyl-sn-glycerol 3-phosphate (lysophosphatidic acid or LPA). The next three steps are localized to the endoplasmic reticulum membrane. The enzyme 1-acyl-sn-glycerol-3-phosphate acyltransferase converts LPA into phosphatidic acid (1,2-diacyl-sn-glycerol 3-phosphate) by esterifying an acyl-group to the sn-2 position of the glycerol backbone. Next, magnesium-dependent phosphatidate phosphatase catalyzes the conversion of phosphatidic acid into diacylglycerol. Last, the enzyme diacylglycerol O-acyltransferase synthesizes triacylglycerol from diacylglycerol and a fatty acyl-CoA.

Reactions:
1. NADH + Dihydroxyacetone phosphate + Hydrogen Ion => NAD + Glycerol 3-phosphate; enzyme: Glycerol-3-phosphate dehydrogenase [NAD(+)], cytoplasmic (Gpd1)
2. Docosanoyl-CoA + Glycerol 3-phosphate => Coenzyme A + LPA(22:0/0:0); enzyme: Glycerol-3-phosphate acyltransferase 1, mitochondrial (Gpam)
3. Transport: LPA(22:0/0:0) [Mitochondrial Outer Membrane] => LPA(22:0/0:0) [Endoplasmic Reticulum Membrane]
4. Isohexadecanoyl-CoA + LPA(22:0/0:0) => Coenzyme A + PA(22:0/i-16:0); enzyme: 1-acyl-sn-glycerol-3-phosphate acyltransferase beta (Agpat2)
5. Water + PA(22:0/i-16:0) => DG(22:0/i-16:0/0:0) + Phosphate; enzyme: Phosphatidate phosphatase LPIN1 (Lpin1)
6. DG(22:0/i-16:0/0:0) + Isohexadecanoyl-CoA => Coenzyme A + TG(22:0/i-16:0/i-16:0); enzyme: Diacylglycerol O-acyltransferase 1 (Dgat1)

Linked pathways:
Glycolysis via Dihydroxyacetone phosphate

Proteins:
Diacylglycerol O-acyltransferase 1 (Dgat1, Q9Z2A7); Glycerol-3-phosphate acyltransferase 1, mitochondrial (Gpam, Q61586); Phosphatidate phosphatase LPIN1 (Lpin1, Q91ZP3); 1-acyl-sn-glycerol-3-phosphate acyltransferase beta (Agpat2, Q8K3K7); Glycerol-3-phosphate dehydrogenase [NAD(+)], cytoplasmic (Gpd1, P13707)

Metabolites:
Coenzyme A; DG(22:0/i-16:0/0:0); Dihydroxyacetone phosphate; Docosanoyl-CoA; Glycerol 3-phosphate; Hydrogen Ion; Isohexadecanoyl-CoA; LPA(22:0/0:0); NAD; NADH; PA(22:0/i-16:0); Phosphate; TG(22:0/i-16:0/i-16:0); Water

Pathway: De Novo Triacylglycerol Biosynthesis TG(22:0/i-16:0/i-16:0) (SMP0102718, PW103758)